Fructose and mannose metabolism - Bacillus sp. PM8313
KEGG pathway bapm00051
Organism: Bacillus sp. PM8313 (Prokaryotes > Bacteria > Bacilli > Caryophanales)
Genes are placed on KEGG's reference pathway by orthology. The organism may not use every step.
Only part of this genome's gene assignments is listed here.
Class: Metabolism > Carbohydrate metabolism

## Reactions
  D-Fructose 6-phosphate => D-Fructose 1,6-bisphosphate. ATP + D-Fructose 6-phosphate <=> ADP + D-Fructose 1,6-bisphosphate (R00756, EC 2.7.1.11). Catalysed by 6-phosphofructokinase 1: pfkA (K9N56_17280).
  D-Glyceraldehyde 3-phosphate <=> Glycerone phosphate (R01015, EC 5.3.1.1). Catalysed by triosephosphate isomerase (TIM): tpiA (K9N56_19915).
  D-Fructose 1-phosphate => D-Fructose 1,6-bisphosphate. ATP + D-Fructose 1-phosphate <=> ADP + D-Fructose 1,6-bisphosphate (R13203, EC 2.7.1.56). Catalysed by 1-phosphofructokinase: pfkB (K9N56_08335).
